De Novo Triacylglycerol Biosynthesis TG(19:0/22:0/i-22:0) (SMP0033445, PW034347)

Organism: Homo sapiens
Category: Metabolic

Description:
A triglyceride (TG, triacylglycerol, TAG, or triacylglyceride) is an ester derived from glycerol and three fatty acids. Triglycerides are the main constituents of body fat in humans and other animals, as well as vegetable fat. They are also present in the blood to enable the bidirectional transference of adipose fat and blood glucose from the liver, and are a major component of human skin oils. (Wikipedia) De novo biosynthesis of triglycerides is also known as the phosphatidic acid pathway, and it is mainly associated with the liver and adipose tissue. All membrane-localized enzymes are coloured dark green in the image. First, dihydroxyacetone phosphate (or glycerone phosphate) from glycolysis is used by the cytosolic enzyme glycerol-3-phosphate dehydrogenase [NAD(+)] to synthesize sn-glycerol 3-phosphate. Second, the mitochondrial outer membrane enzyme glycerol-3-phosphate acyltransferase esterifies an acyl-group to the sn-1 position of sn-glycerol 3-phosphate to form 1-acyl-sn-glycerol 3-phosphate (lysophosphatidic acid or LPA). The next three steps are localized to the endoplasmic reticulum membrane. The enzyme 1-acyl-sn-glycerol-3-phosphate acyltransferase converts LPA into phosphatidic acid (1,2-diacyl-sn-glycerol 3-phosphate) by esterifying an acyl-group to the sn-2 position of the glycerol backbone. Next, magnesium-dependent phosphatidate phosphatase catalyzes the conversion of phosphatidic acid into diacylglycerol. Last, the enzyme diacylglycerol O-acyltransferase synthesizes triacylglycerol from diacylglycerol and a fatty acyl-CoA.

Proteins:
Glycerol-3-phosphate acyltransferase 1, mitochondrial (GPAM, Q9HCL2); Glycerol-3-phosphate dehydrogenase [NAD(+)], cytoplasmic (GPD1, P21695); 1-acyl-sn-glycerol-3-phosphate acyltransferase alpha (AGPAT1, Q99943); Diacylglycerol O-acyltransferase 1 (DGAT1, O75907); Phosphatidate phosphatase LPIN1 (LPIN1, Q14693)

Metabolites:
Coenzyme A; DG(19:0/22:0/0:0); Dihydroxyacetone phosphate; Docosanoyl-CoA; Glycerol 3-phosphate; Hydrogen Ion; Isodocosanoyl-CoA; LPA(19:0/0:0); NAD; NADH; Nonadecanoyl-CoA; PA(19:0/22:0); Phosphate; TG(19:0/22:0/i-22:0); Water

Reactions and transport:
1. NADH + Dihydroxyacetone phosphate + Hydrogen Ion => NAD + Glycerol 3-phosphate; enzyme: Glycerol-3-phosphate dehydrogenase [NAD(+)], cytoplasmic (GPD1)
2. Nonadecanoyl-CoA + Glycerol 3-phosphate => Coenzyme A + LPA(19:0/0:0); enzyme: Glycerol-3-phosphate acyltransferase 1, mitochondrial (GPAM)
3. Docosanoyl-CoA + LPA(19:0/0:0) => Coenzyme A + PA(19:0/22:0); enzyme: 1-acyl-sn-glycerol-3-phosphate acyltransferase alpha (AGPAT1)
4. PA(19:0/22:0) + Water => Phosphate + DG(19:0/22:0/0:0); enzyme: Phosphatidate phosphatase LPIN1 (LPIN1)
5. Isodocosanoyl-CoA + DG(19:0/22:0/0:0) => Coenzyme A + TG(19:0/22:0/i-22:0); enzyme: Diacylglycerol O-acyltransferase 1 (DGAT1)

Linked pathways:
Glycolysis via Dihydroxyacetone phosphate

References:
PMID 18238778, PMID 21873652, PMID 16214399, PMID 8944226, PMID 24549054, PMID 7772607, PMID 14702039, PMID 17974005